1,4-dimethylbenzene degradation to 4-methylbenzoate in an organism or community that the file does not name
Subsystem of GCA_010120595.1 (dienerlab/2026_strain_course), a genome-scale metabolic model of an organism or community that the file does not name. It holds 7 reactions and 1 gene.

1. 4-hydroxybenzaldehyde:NAD+ oxidoreductase (rxn00957_c0), EC 1.2.1.28
   H2O + NAD + p-Hydroxybenzaldehyde <=> 2 H+ + NADH + 4-Hydroxybenzoate  (cytosol)
   Genes: CP038020_1_1807
   KEGG R01293; MetaNetX MNXR105209

2. Benzaldehyde:NAD+ oxidoreductase (rxn01032_c0), EC 1.2.1.28
   H2O + NAD + Benzaldehyde <=> 2 H+ + NADH + Benzoate  (cytosol)
   Genes: CP038020_1_1807
   KEGG R01419, R01486; MetaNetX MNXR96365

3. p-Methylbenzaldehyde:NADP+ oxidoreductase (rxn03601_c0), EC 1.2.1.28
   H2O + NADP + p-Tolualdehyde <=> 2 H+ + NADPH + Toluate  (cytosol)
   KEGG R05289; MetaNetX MNXR109459

4. Benzaldehyde dehydrogenase (rxn12782_c0), EC 1.2.1.28
   H2O + NAD + p-Tolualdehyde <=> 2 H+ + NADH + Toluate  (cytosol)
   MetaNetX MNXR95031

5. rxn03934 (rxn03934_c0), EC 1.2.1.28
   H2O + NADP + o-Tolualdehyde <=> 2 H+ + NADPH + o-Toluate  (cytosol)
   KEGG R05663; MetaNetX MNXR109745

6. rxn03935 (rxn03935_c0), EC 1.2.1.28
   H2O + NADP + m-Tolualdehyde <=> 2 H+ + NADPH + m-toluate  (cytosol)
   KEGG R05664; MetaNetX MNXR109746

7. 3-hydroxybenzaldehyde:NAD+ oxidoreductase (rxn07482_c0), EC 1.2.1.28
   H2O + NAD + 3-Hydroxybenzaldehyde <=> 2 H+ + NADH + 3-Hydroxybenzoate  (cytosol)
   Genes: CP038020_1_1807
   KEGG R07667; MetaNetX MNXR111262